KBase model GCF_000819565.1: Glycerophospholipid metabolism
Organism: Celeribacter indicus
93 reactions and 16 genes.
The model file names no subsystems; reactions are grouped by the subsystem or pathway that their identifiers have in BiGG, VMH, KEGG or MetaCyc, so a group may be only a fragment of its pathway.

- H2O + 1-Acyl-sn-glycero-3-phosphoethanolamine hexadec-9-enoyl ⇌ H+ + Glycerophosphoethanolamine + hexadecenoate in the cytosol. Lysophospholipase L1 (2-acylglycerophosphoethanolamine, n-C16:1) (periplasm) (EC 3.1.1.5), encoded by P73_RS16545.
- H2O + 2-Acyl-sn-glycero-3-phosphoethanolamine dodecanoyl ⇌ H+ + Glycerophosphoethanolamine + ddca in the cytosol. Lysophospholipase L2 (2-acylglycerophosphoethanolamine, n-C12:0) (EC 3.1.1.5), encoded by P73_RS16545.
- H2O + L-2-Lysophosphatidylethanolamine ⇌ H+ + Glycerophosphoethanolamine + octadecenoate in the cytosol. Lysophospholipase L1 (2-acylglycerophosphoethanolamine, n-C18:1) (periplasm) (EC 3.1.1.5), encoded by P73_RS16545.
- H2O + 2-Acyl-sn-glycero-3-phosphoethanolamine (n-C16:0) ⇌ H+ + Palmitate + Glycerophosphoethanolamine in the cytosol. Lysophospholipase L2 (2-acylglycerophosphoethanolamine, n-C16:0) (EC 3.1.1.5), encoded by P73_RS16545.
- H2O + 1-hexadecanoyl-sn-glycerol 3-phosphate ⇌ 2 H+ + Glycerol-3-phosphate + Palmitate in the cytosol. Lysophospholipase L1 (2-acylglycerophosphotidate, n-C16:0) (periplasm) (EC 3.1.1.5), encoded by P73_RS16545.
- H2O + 2-dodecanoyl-sn-glycerol 3-phosphate ⇌ 2 H+ + Glycerol-3-phosphate + ddca in the cytosol. Lysophospholipase L2 (2-acylglycerophosphotidate, n-C12:0) (EC 3.1.1.5), encoded by P73_RS16545.
- H2O + 1-dodecanoyl-sn-glycerol 3-phosphate ⇌ H+ + Glycerol-3-phosphate + ddca in the cytosol. Lysophospholipase L1 (2-acylglycerophosphotidate, n-C12:0) (periplasm) (EC 3.1.1.5), encoded by P73_RS16545.
- H2O + 2-octadec-11-enoyl-sn-glycerol 3-phosphate ⇌ 2 H+ + Glycerol-3-phosphate + octadecenoate in the cytosol. Lysophospholipase L2 (2-acylglycerophosphotidate, n-C18:1) (EC 3.1.1.5), encoded by P73_RS16545.
- H2O + 1-octadec-11-enoyl-sn-glycerol 3-phosphate ⇌ 2 H+ + Glycerol-3-phosphate + octadecenoate in the cytosol. Lysophospholipase L1 (2-acylglycerophosphotidate, n-C18:1) (periplasm) (EC 3.1.1.5), encoded by P73_RS16545.
- NADP + Glycerol-3-phosphate ⇌ NADPH + H+ + Glycerone-phosphate in the cytosol. sn-Glycerol-3-phosphate:NADP+ 2-oxidoreductase (EC 1.1.1.94), encoded by P73_RS00735 and P73_RS07360.
- NAD + Glycerol-3-phosphate ⇌ NADH + H+ + Glycerone-phosphate in the cytosol. sn-Glycerol-3-phosphate:NAD+ 2-oxidoreductase (EC 1.1.1.8, 1.1.1.94), encoded by P73_RS00735 and P73_RS07360.
- FAD + H+ + Glycerol-3-phosphate ⇌ Glycerone-phosphate + FADH2 in the cytosol. sn-Glycerol-3-phosphate:(acceptor) 2-oxidoreductase (EC 1.1.5.3, 1.1.99.5), encoded by P73_RS04170.
- H+ + Glycerol-3-phosphate + Octadecanoyl-ACP → ACP + 1-octadecanoyl-sn-glycerol 3-phosphate in the cytosol. glycerol-3-phosphate acyltransferase (C18:0) (EC 2.3.1.15), encoded by P73_RS21585 and P73_RS13510.
- H2O + 1-octadecanoyl-sn-glycerol 3-phosphate ⇌ H+ + Glycerol-3-phosphate + ocdca in the cytosol. Lysophospholipase L1 (2-acylglycerophosphotidate, n-C18:0) (periplasm) (EC 3.1.1.5), encoded by P73_RS16545.
- Glycerol-3-phosphate + CDP-1,2-dihexadecanoylglycerol ⇌ CMP + Phosphatidylglycerophosphate dihexadecanoyl in the cytosol. Phosphatidylglycerol synthase (n-C16:0) (EC 2.7.8.5), encoded by P73_RS21640.
- H2O + Phosphatidylglycerophosphate dihexadecanoyl → Phosphate + H+ + Phosphatidylglycerol dihexadecanoyl in the cytosol. phosphatidylglycerol phosphate phosphatase (n-C16:0) (EC 3.1.3.27), encoded by P73_RS11305.
- Glycerol-3-phosphate + CDP-1,2-dioctadec-11-enoylglycerol ⇌ CMP + Phosphatidylglycerophosphate dioctadec-11-enoyl in the cytosol. Phosphatidylglycerol synthase (n-C18:1) (EC 2.7.8.5), encoded by P73_RS21640.
- H2O + Phosphatidylglycerophosphate dioctadec-11-enoyl → Phosphate + H+ + Phosphatidylglycerol dioctadec-11-enoyl in the cytosol. phosphatidylglycerol phosphate phosphatase (n-C18:1) (EC 3.1.3.27), encoded by P73_RS11305.
- H2O + 2-octadecanoyl-sn-glycerol 3-phosphate ⇌ 2 H+ + Glycerol-3-phosphate + ocdca in the cytosol. Lysophospholipase L2 (2-acylglycerophosphotidate, n-C18:0) (EC 3.1.1.5), encoded by P73_RS16545.
- H2O + 2-hexadec-9-enoyl-sn-glycerol 3-phosphate ⇌ 2 H+ + Glycerol-3-phosphate + hexadecenoate in the cytosol. Lysophospholipase L2 (2-acylglycerophosphotidate, n-C16:1) (EC 3.1.1.5), encoded by P73_RS16545.
- Glycerol-3-phosphate + Dodecanoyl-ACP → ACP + 1-dodecanoyl-sn-glycerol 3-phosphate in the cytosol. glycerol-3-phosphate acyltransferase (C12:0) (EC 2.3.1.15), encoded by P73_RS21585 and P73_RS13510.
- H+ + Dodecanoyl-ACP + 1-dodecanoyl-sn-glycerol 3-phosphate → ACP + 1,2-didodecanoyl-sn-glycerol 3-phosphate in the cytosol. 1-tetradecanoyl-sn-glycerol 3-phosphate O-acyltransferase (n-C12:0) (EC 2.3.1.51), encoded by P73_RS11680.
- CTP + 1,2-didodecanoyl-sn-glycerol 3-phosphate ⇌ PPi + H+ + CDP-1,2-didodecanoylglycerol in the cytosol. CDP-diacylglycerol synthetase (n-C12:0) (EC 2.7.7.41), encoded by P73_RS13210.
- Glycerol-3-phosphate + CDP-1,2-didodecanoylglycerol ⇌ CMP + Phosphatidylglycerophosphate didodecanoyl in the cytosol. Phosphatidylglycerol synthase (n-C12:0) (EC 2.7.8.5), encoded by P73_RS21640.
- H2O + Phosphatidylglycerophosphate didodecanoyl → Phosphate + H+ + Phosphatidylglycerol didodecanoyl in the cytosol. phosphatidylglycerol phosphate phosphatase (n-C14:0) (EC 3.1.3.27), encoded by P73_RS11305.
- ATP + 1,2-Diacyl-sn-glycerol didodecanoyl ⇌ ADP + 1,2-didodecanoyl-sn-glycerol 3-phosphate in the cytosol. diacylglycerol kinase (n-C12:0) (EC 2.7.1.107), encoded by P73_RS18580.
- Glycerol-3-phosphate + CDP-1,2-dioctadecanoylglycerol ⇌ CMP + Phosphatidylglycerophosphate dioctadecanoyl in the cytosol. Phosphatidylglycerol synthase (n-C18:0) (EC 2.7.8.5), encoded by P73_RS21640.
- H2O + Phosphatidylglycerophosphate dioctadecanoyl → Phosphate + H+ + Phosphatidylglycerol dioctadecanoyl in the cytosol. phosphatidylglycerol phosphate phosphatase (n-C18:0) (EC 3.1.3.27), encoded by P73_RS11305.
- H2O + 2-hexadecanoyl-sn-glycerol 3-phosphate ⇌ 2 H+ + Glycerol-3-phosphate + Palmitate in the cytosol. Lysophospholipase L2 (2-acylglycerophosphotidate, n-C16:0) (EC 3.1.1.5), encoded by P73_RS16545.
- Glycerol-3-phosphate + Myristoyl-ACP → ACP + 1-tetradecanoyl-sn-glycerol 3-phosphate in the cytosol. glycerol-3-phosphate acyltransferase (C14:0) (EC 2.3.1.15), encoded by P73_RS21585 and P73_RS13510.
- H+ + Myristoyl-ACP + 1-tetradecanoyl-sn-glycerol 3-phosphate → ACP + 1,2-ditetradecanoyl-sn-glycerol 3-phosphate in the cytosol. 1-tetradecanoyl-sn-glycerol 3-phosphate O-acyltransferase (n-C14:0) (EC 2.3.1.51), encoded by P73_RS11680.
- CTP + 1,2-ditetradecanoyl-sn-glycerol 3-phosphate ⇌ PPi + H+ + CDP-1,2-ditetradecanoylglycerol in the cytosol. CDP-diacylglycerol synthetase (n-C14:0) (EC 2.7.7.41), encoded by P73_RS13210.
- Glycerol-3-phosphate + CDP-1,2-ditetradecanoylglycerol ⇌ CMP + Phosphatidylglycerophosphate ditetradecanoyl in the cytosol. Phosphatidylglycerol synthase (n-C14:0) (EC 2.7.8.5), encoded by P73_RS21640.
- H2O + Phosphatidylglycerophosphate ditetradecanoyl → Phosphate + H+ + Phosphatidylglycerol ditetradecanoyl in the cytosol. phosphatidylglycerol phosphate phosphatase (n-C14:0) (EC 3.1.3.27), encoded by P73_RS11305.
- ATP + 1,2-Diacyl-sn-glycerol ditetradecanoyl ⇌ ADP + 1,2-ditetradecanoyl-sn-glycerol 3-phosphate in the cytosol. diacylglycerol kinase (n-C14:0) (EC 2.7.1.107), encoded by P73_RS18580.
- H2O + 1-tetradecanoyl-sn-glycerol 3-phosphate ⇌ H+ + Glycerol-3-phosphate + Myristic acid in the cytosol. Lysophospholipase L1 (2-acylglycerophosphotidate, n-C14:0) (periplasm) (EC 3.1.1.5), encoded by P73_RS16545.
- 2 H+ + Glycerol-3-phosphate + Octadecenoyl-ACP → ACP + 1-octadec-11-enoyl-sn-glycerol 3-phosphate in the cytosol. glycerol-3-phosphate acyltransferase (C18:1) (EC 2.3.1.15), encoded by P73_RS21585 and P73_RS13510.
- H+ + Octadecenoyl-ACP + 1-octadec-11-enoyl-sn-glycerol 3-phosphate → ACP + 1,2-dioctadec-11-enoyl-sn-glycerol 3-phosphate in the cytosol. 1-octadec-7-enoyl-sn-glycerol 3-phosphate O-acyltransferase (n-C18:1) (EC 2.3.1.51), encoded by P73_RS11680.
- ATP + 1,2-Diacyl-sn-glycerol dioctadec-11-enoyl ⇌ ADP + 1,2-dioctadec-11-enoyl-sn-glycerol 3-phosphate in the cytosol. diacylglycerol kinase (n-C18:1) (EC 2.7.1.107), encoded by P73_RS18580.
- CTP + 1,2-dioctadec-11-enoyl-sn-glycerol 3-phosphate ⇌ PPi + H+ + CDP-1,2-dioctadec-11-enoylglycerol in the cytosol. CDP-diacylglycerol synthetase (n-C18:1) (EC 2.7.7.41), encoded by P73_RS13210.
- Glycerol-3-phosphate + CDP-1,2-ditetradec-7-enoylglycerol ⇌ CMP + Phosphatidylglycerophosphate ditetradec-7-enoyl in the cytosol. Phosphatidylglycerol synthase (n-C14:1) (EC 2.7.8.5), encoded by P73_RS21640.
- H2O + Phosphatidylglycerophosphate ditetradec-7-enoyl → Phosphate + H+ + Phosphatidylglycerol ditetradec-7-enoyl in the cytosol. phosphatidylglycerol phosphate phosphatase (n-C14:1) (EC 3.1.3.27), encoded by P73_RS11305.
- H2O + 2-tetradecanoyl-sn-glycerol 3-phosphate ⇌ 2 H+ + Glycerol-3-phosphate + Myristic acid in the cytosol. Lysophospholipase L2 (2-acylglycerophosphotidate, n-C14:0) (EC 3.1.1.5), encoded by P73_RS16545.
- 2 H+ + Glycerol-3-phosphate + Tetradecenoyl-ACP → ACP + 1-tetradec-7-enoyl-sn-glycerol 3-phosphate in the cytosol. glycerol-3-phosphate acyltransferase (C14:1) (EC 2.3.1.15), encoded by P73_RS21585 and P73_RS13510.
- H2O + 1-tetradec-7-enoyl-sn-glycerol 3-phosphate → 2 H+ + Glycerol-3-phosphate + tetradecenoate in the cytosol. Lysophospholipase L1 (2-acylglycerophosphotidate, n-C14:1) (periplasm) (EC 3.1.1.5), encoded by P73_RS16545.
- 2 H+ + Glycerol-3-phosphate + Hexadecenoyl-ACP → ACP + 1-hexadec-9-enoyl-sn-glycerol 3-phosphate in the cytosol. glycerol-3-phosphate acyltransferase (C16:1) (EC 2.3.1.15), encoded by P73_RS21585 and P73_RS13510.
- H+ + Hexadecenoyl-ACP + 1-hexadec-9-enoyl-sn-glycerol 3-phosphate → ACP + 1,2-dihexadec-9-enoyl-sn-glycerol 3-phosphate in the cytosol. 1-hexadec-7-enoyl-sn-glycerol 3-phosphate O-acyltransferase (n-C16:1) (EC 2.3.1.51), encoded by P73_RS11680.
- CTP + 1,2-dihexadec-9-enoyl-sn-glycerol 3-phosphate ⇌ PPi + H+ + CDP-1,2-dihexadec-9-enoylglycerol in the cytosol. CDP-diacylglycerol synthetase (n-C16:1) (EC 2.7.7.41), encoded by P73_RS13210.
- Glycerol-3-phosphate + CDP-1,2-dihexadec-9-enoylglycerol ⇌ CMP + Phosphatidylglycerophosphate dihexadec-9-enoyl in the cytosol. Phosphatidylglycerol synthase (n-C16:1) (EC 2.7.8.5), encoded by P73_RS21640.
- H2O + Phosphatidylglycerophosphate dihexadec-9-enoyl → Phosphate + H+ + Phosphatidylglycerol dihexadec-9-enoyl in the cytosol. phosphatidylglycerol phosphate phosphatase (n-C16:1) (EC 3.1.3.27), encoded by P73_RS11305.
- ATP + 1,2-Diacyl-sn-glycerol dihexadec-9-enoyl ⇌ ADP + 1,2-dihexadec-9-enoyl-sn-glycerol 3-phosphate in the cytosol. diacylglycerol kinase (n-C16:1) (EC 2.7.1.107), encoded by P73_RS18580.
- H2O + 1-hexadec-9-enoyl-sn-glycerol 3-phosphate ⇌ 2 H+ + Glycerol-3-phosphate + hexadecenoate in the cytosol. Lysophospholipase L1 (2-acylglycerophosphotidate, n-C16:1) (periplasm) (EC 3.1.1.5), encoded by P73_RS16545.
- 2 H+ + Glycerol-3-phosphate + Palmitoyl-ACP → ACP + 1-hexadecanoyl-sn-glycerol 3-phosphate in the cytosol. glycerol-3-phosphate acyltransferase (C16:0) (EC 2.3.1.15), encoded by P73_RS21585 and P73_RS13510.
- H+ + Palmitoyl-ACP + 1-hexadecanoyl-sn-glycerol 3-phosphate → ACP + 1,2-dihexadecanoyl-sn-glycerol 3-phosphate in the cytosol. 1-hexadecanoyl-sn-glycerol 3-phosphate O-acyltransferase (n-C16:0) (EC 2.3.1.51), encoded by P73_RS11680.
- ATP + 1,2-Diacyl-sn-glycerol dihexadecanoyl ⇌ ADP + 1,2-dihexadecanoyl-sn-glycerol 3-phosphate in the cytosol. diacylglycerol kinase (n-C16:0) (EC 2.7.1.107), encoded by P73_RS18580.
- CTP + 1,2-dihexadecanoyl-sn-glycerol 3-phosphate ⇌ PPi + H+ + CDP-1,2-dihexadecanoylglycerol in the cytosol. CDP-diacylglycerol synthetase (n-C16:0) (EC 2.7.7.41), encoded by P73_RS13210.
- H2O + 1-Acyl-sn-glycero-3-phosphoglycerol hexadec-9-enoyl ⇌ H+ + Glycerophosphoglycerol + hexadecenoate in the cytosol. Lysophospholipase L1 (2-acylglycerophosphoglycerol, n-C16:1) (periplasm) (EC 3.1.1.5), encoded by P73_RS16545.
- H2O + Glycerophosphoglycerol → H+ + Glycerol-3-phosphate + Glycerol in the cytosol. Glycerophosphodiester phosphodiesterase (Glycerophosphoglycerol) (EC 3.1.4.46), encoded by P73_RS19045 and P73_RS15680 and P73_RS02855.
- H2O + 2-Acyl-sn-glycero-3-phosphoglycerol dodecanoyl ⇌ H+ + ddca + Glycerophosphoglycerol in the cytosol. Lysophospholipase L2 (2-acylglycerophosphoglycerol, n-C12:0) (EC 3.1.1.5), encoded by P73_RS16545.
- H2O + 1-Acyl-sn-glycero-3-phosphoethanolamine dodecanoyl ⇌ H+ + Glycerophosphoethanolamine + ddca in the cytosol. Lysophospholipase L1 (2-acylglycerophosphoethanolamine, n-C12:0) (periplasm) (EC 3.1.1.5), encoded by P73_RS16545.
- H2O + 2-Acyl-sn-glycero-3-phosphoethanolamine octadec-11-enoyl ⇌ H+ + Glycerophosphoethanolamine + octadecenoate in the cytosol. Lysophospholipase L2 (2-acylglycerophosphoethanolamine, n-C18:1) (EC 3.1.1.5), encoded by P73_RS16545.
- H2O + 2-Acyl-sn-glycero-3-phosphoethanolamine tetradecanoyl ⇌ H+ + Glycerophosphoethanolamine + Myristic acid in the cytosol. Lysophospholipase L2 (2-acylglycerophosphoethanolamine, n-C14:0) (EC 3.1.1.5), encoded by P73_RS16545.
- H2O + 2-Acyl-sn-glycero-3-phosphoethanolamine (n-C18:0) ⇌ H+ + Glycerophosphoethanolamine + ocdca in the cytosol. Lysophospholipase L2 (2-acylglycerophosphoethanolamine, n-C18:0) (EC 3.1.1.5), encoded by P73_RS16545.
- H2O + 1-Acyl-sn-glycero-3-phosphoethanolamine tetradecanoyl ⇌ H+ + Glycerophosphoethanolamine + Myristic acid in the cytosol. Lysophospholipase L1 (2-acylglycerophosphoethanolamine, n-C14:0) (periplasm) (EC 3.1.1.5), encoded by P73_RS16545.
- H2O + Glycerophosphoethanolamine → H+ + Glycerol-3-phosphate + Aminoethanol in the cytosol. sn-Glycero-3-phosphoethanolamine glycerophosphohydrolase (EC 3.1.4.2, 3.1.4.46), encoded by P73_RS19045 and P73_RS15680 and P73_RS02855.
- Aminoethanol → NH3 + Acetaldehyde in the cytosol. ethanolamine ammonia-lyase (acetaldehyde-forming) (EC 4.3.1.7), encoded by P73_RS14340 or P73_RS14335.
- H2O + 1-Acyl-sn-glycero-3-phosphoethanolamine hexadecanoyl ⇌ H+ + Palmitate + Glycerophosphoethanolamine in the cytosol. Lysophospholipase L1 (2-acylglycerophosphoethanolamine, n-C16:0) (periplasm) (EC 3.1.1.5), encoded by P73_RS16545.
- H2O + 1-Acyl-sn-glycero-3-phosphoglycerol hexadecanoyl ⇌ H+ + Palmitate + Glycerophosphoglycerol in the cytosol. Lysophospholipase L1 (2-acylglycerophosphoglycerol, n-C16:0) (periplasm) (EC 3.1.1.5), encoded by P73_RS16545.
- H2O + 2-Acyl-sn-glycero-3-phosphoglycerol hexadecanoyl ⇌ H+ + Palmitate + Glycerophosphoglycerol in the cytosol. Lysophospholipase L2 (2-acylglycerophosphoglycerol, n-C16:0) (EC 3.1.1.5), encoded by P73_RS16545.
- H2O + 1-Acyl-sn-glycero-3-phosphoglycerol octadecanoyl ⇌ H+ + ocdca + Glycerophosphoglycerol in the cytosol. Lysophospholipase L1 (2-acylglycerophosphoglycerol, n-C18:0) (periplasm) (EC 3.1.1.5), encoded by P73_RS16545.
- H2O + 2-Acyl-sn-glycero-3-phosphoglycerol octadecanoyl ⇌ H+ + ocdca + Glycerophosphoglycerol in the cytosol. Lysophospholipase L2 (2-acylglycerophosphoglycerol, n-C18:0) (EC 3.1.1.5), encoded by P73_RS16545.
- H2O + 1-Acyl-sn-glycero-3-phosphoglycerol tetradec-7-enoyl ⇌ H+ + Glycerophosphoglycerol + tetradecenoate in the cytosol. Lysophospholipase L1 (2-acylglycerophosphoglycerol, n-C14:1) (periplasm) (EC 3.1.1.5), encoded by P73_RS16545.
- H2O + 2-Acyl-sn-glycero-3-phosphoglycerol tetradecanoyl ⇌ H+ + Glycerophosphoglycerol + Myristic acid in the cytosol. Lysophospholipase L2 (2-acylglycerophosphoglycerol, n-C14:0) (EC 3.1.1.5), encoded by P73_RS16545.
- H2O + 2-Acyl-sn-glycero-3-phosphoglycerol octadec-11-enoyl ⇌ H+ + Glycerophosphoglycerol + octadecenoate in the cytosol. Lysophospholipase L2 (2-acylglycerophosphoglycerol, n-C18:1) (EC 3.1.1.5), encoded by P73_RS16545.
- H2O + 1-Acyl-sn-glycero-3-phosphoglycerol dodecanoyl ⇌ H+ + ddca + Glycerophosphoglycerol in the cytosol. Lysophospholipase L1 (2-acylglycerophosphoglycerol, n-C12:0) (periplasm) (EC 3.1.1.5), encoded by P73_RS16545.
- H2O + 1-Acyl-sn-glycero-3-phosphoglycerol tetradecanoyl ⇌ H+ + Glycerophosphoglycerol + Myristic acid in the cytosol. Lysophospholipase L1 (2-acylglycerophosphoglycerol, n-C14:0) (periplasm) (EC 3.1.1.5), encoded by P73_RS16545.
- H2O + 1-Acyl-sn-glycero-3-phosphoglycerol octadec-11-enoyl ⇌ H+ + Glycerophosphoglycerol + octadecenoate in the cytosol. Lysophospholipase L1 (2-acylglycerophosphoglycerol, n-C18:1) (periplasm) (EC 3.1.1.5), encoded by P73_RS16545.
- H2O + 2-Acyl-sn-glycero-3-phosphoglycerol hexadec-9-enoyl ⇌ H+ + Glycerophosphoglycerol + hexadecenoate in the cytosol. Lysophospholipase L2 (2-acylglycerophosphoglycerol, n-C16:1) (EC 3.1.1.5), encoded by P73_RS16545.
- H2O + 2-Acyl-sn-glycero-3-phosphoethanolamine hexadec-9-enoyl ⇌ H+ + Glycerophosphoethanolamine + hexadecenoate in the cytosol. Lysophospholipase L2 (2-acylglycerophosphoethanolamine, n-C16:1) (EC 3.1.1.5), encoded by P73_RS16545.
- H2O + 1-Acyl-sn-glycero-3-phosphoethanolamine tetradec-7-enoyl ⇌ H+ + Glycerophosphoethanolamine + tetradecenoate in the cytosol. Lysophospholipase L1 (2-acylglycerophosphoethanolamine, n-C14:1) (periplasm) (EC 3.1.1.5), encoded by P73_RS16545.
- H+ + Tetradecenoyl-ACP + 1-tetradec-7-enoyl-sn-glycerol 3-phosphate → ACP + 1,2-ditetradec-7-enoyl-sn-glycerol 3-phosphate in the cytosol. 1-tetradec-7-enoyl-sn-glycerol 3-phosphate O-acyltransferase (n-C14:1) (EC 2.3.1.51), encoded by P73_RS11680.
- ATP + 1,2-Diacyl-sn-glycerol ditetradec-7-enoyl ⇌ ADP + 1,2-ditetradec-7-enoyl-sn-glycerol 3-phosphate in the cytosol. diacylglycerol kinase (n-C14:1) (EC 2.7.1.107), encoded by P73_RS18580.
- CTP + 1,2-ditetradec-7-enoyl-sn-glycerol 3-phosphate ⇌ PPi + H+ + CDP-1,2-ditetradec-7-enoylglycerol in the cytosol. CDP-diacylglycerol synthetase (n-C14:1) (EC 2.7.7.41), encoded by P73_RS13210.
- 2 H+ + Octadecanoyl-ACP + 1-octadecanoyl-sn-glycerol 3-phosphate → ACP + 1,2-dioctadecanoyl-sn-glycerol 3-phosphate in the cytosol. 1-octadecanoyl-sn-glycerol 3-phosphate O-acyltransferase (n-C18:0) (EC 2.3.1.51), encoded by P73_RS11680.
- CTP + 1,2-dioctadecanoyl-sn-glycerol 3-phosphate ⇌ PPi + H+ + CDP-1,2-dioctadecanoylglycerol in the cytosol. CDP-diacylglycerol synthetase (n-C18:0) (EC 2.7.7.41), encoded by P73_RS13210.
- L-Serine + CDP-1,2-dioctadecanoylglycerol → CMP + 2 H+ + phosphatidylserine dioctadecanoyl in the cytosol. Phosphatidylserine syntase (n-C18:0) (EC 2.7.8.8), no gene assigned.
- 2 H+ + phosphatidylserine dioctadecanoyl → CO2 + phosphatidylethanolamine dioctadecanoyl in the cytosol. Phosphatidylserine decarboxylase (n-C18:0) (EC 4.1.1.65), no gene assigned.
- ATP + 1,2-Diacyl-sn-glycerol dioctadecanoyl ⇌ ADP + 1,2-dioctadecanoyl-sn-glycerol 3-phosphate in the cytosol. diacylglycerol kinase (n-C18:0) (EC 2.7.1.107), encoded by P73_RS18580.
- H2O + Glycerophosphocholine → H+ + Glycerol-3-phosphate + Choline in the cytosol. sn-Glycero-3-phosphocholine glycerophosphohydrolase (EC 3.1.4.2, 3.1.4.46), encoded by P73_RS19045 and P73_RS15680 and P73_RS02855.
- H2O + 2-Acyl-sn-glycero-3-phosphoglycerol tetradec-7-enoyl → H+ + Glycerophosphoglycerol + tetradecenoate in the cytosol. Lysophospholipase L2 (2-acylglycerophosphoglycerol, n-C14:1) (EC 3.1.1.5), encoded by P73_RS16545.
- H2O + 2-Acyl-sn-glycero-3-phosphoethanolamine tetradec-7-enoyl → H+ + Glycerophosphoethanolamine + tetradecenoate in the cytosol. Lysophospholipase L2 (2-acylglycerophosphoethanolamine, n-C14:1) (EC 3.1.1.5), encoded by P73_RS16545.
- H2O + H+ + L-2-Lysophosphatidylethanolamine → Glycerophosphoethanolamine + ocdca in the cytosol. Lysophospholipase L1 (2-acylglycerophosphoethanolamine, n-C18:0) (periplasm) (EC 3.1.1.5), encoded by P73_RS16545.
- H2O + 2-tetradec-7-enoyl-sn-glycerol 3-phosphate → 2 H+ + Glycerol-3-phosphate + tetradecenoate in the cytosol. Lysophospholipase L2 (2-acylglycerophosphotidate, n-C14:1) (EC 3.1.1.5), encoded by P73_RS16545.

Genes: P73_RS16545, P73_RS11680, P73_RS14340, P73_RS14335, P73_RS18580, P73_RS13210, P73_RS19045, P73_RS15680, P73_RS02855, P73_RS11305, P73_RS00735, P73_RS07360, P73_RS21585, P73_RS13510, P73_RS21640, P73_RS04170